SRR9206189.asm1 (Gibbons-Lab/2021_microbiome_course_data): Glutamate metabolism
Organism: an organism or community that the file does not name
8 reactions and 16 genes.
The model file names no subsystems; reactions are grouped by the subsystem or pathway that their identifiers have in BiGG, VMH, KEGG or MetaCyc, so a group may be only a fragment of its pathway.

- L-Glutamine + H2O → L-Glutamate + Ammonium in the periplasm. Glutaminase (EC 1.4.1.13, 1.4.7.1, 3.5.1.2, 3.5.1.38, 4.3.3.6, 6.3.4.2, 6.3.5.2, 6.3.5.4, 6.3.5.5), encoded by k141_15_10 or k141_59_6.
- ATP + L-Glutamate + Ammonium → ADP + L-Glutamine + H+ + Phosphate in the cytosol. Glutamine synthetase (EC 6.3.1.2), encoded by k141_51_293.
- L-Glutamine + H2O → L-Glutamate + Ammonium in the cytosol. Glutaminase (EC 1.4.1.13, 1.4.7.1, 3.5.1.2, 3.5.1.38, 4.3.3.6, 6.3.4.2, 6.3.5.2, 6.3.5.4, 6.3.5.5), encoded by k141_111_20 or k141_15_4 or k141_18_71 or k141_22_57 or k141_59_6 or k141_65_21 or k141_65_22 or k141_66_140.
- L-Glutamate + H+ → 4-Aminobutanoate + CO2 in the cytosol. Glutamate Decarboxylase (EC 4.1.1.15), encoded by k141_125_20 or k141_22_56.
- L-Glutamate + H2O + Nicotinamide adenine dinucleotide ⇌ 2-Oxoglutarate + H+ + Nicotinamide adenine dinucleotide - reduced + Ammonium in the cytosol. Glutamate dehydrogenase  NAD (EC 1.4.1.2, 1.4.1.3, 1.4.1.4), encoded by k141_99_10.
- L-Glutamate + H2O + Nicotinamide adenine dinucleotide phosphate ⇌ 2-Oxoglutarate + H+ + Nicotinamide adenine dinucleotide phosphate - reduced + Ammonium in the cytosol. Glutamate dehydrogenase (NADP) (EC 1.4.1.13, 1.4.1.3, 1.4.1.4), encoded by k141_99_10 or (k141_65_18 and k141_66_140).
- 2-Oxoglutarate + L-Glutamine + H+ + Nicotinamide adenine dinucleotide - reduced → 2 L-Glutamate + Nicotinamide adenine dinucleotide in the cytosol. Glutamate synthase  NADH2 (EC 1.4.1.14), encoded by k141_42_33 or k141_65_18 or k141_66_140 or (k141_65_17 and k141_65_18).
- 2-Oxoglutarate + L-Glutamine + H+ + Nicotinamide adenine dinucleotide phosphate - reduced → 2 L-Glutamate + Nicotinamide adenine dinucleotide phosphate in the cytosol. Glutamate synthase (NADPH) (EC 1.4.1.13), encoded by k141_42_33 or k141_65_18 or k141_66_140 or (k141_65_17 and k141_65_18) or (k141_65_18 and k141_66_140).